One subsystem of SRR9275121.asm1 (Gibbons-Lab/2021_microbiome_course_data), a genome-scale metabolic model of an organism or community that the file does not name: 93 reactions and 65 genes.
The model file names no subsystems; reactions are grouped by the subsystem or pathway that their identifiers have in BiGG, VMH, KEGG or MetaCyc, so a group may be only a fragment of its pathway.

reaction | equation | compartment | EC | gene rule | PMID
S-Propane-1,2-diol facilitated transport | (S)-Propane-1,2-diol [extracellular space] <-> (S)-Propane-1,2-diol [cytosol] | several | - | k141_37_85 | -
Lacaldehyde reductase (S-propane-1,2-diol forming) | H+ + L-Lactaldehyde + NADH <-> (S)-Propane-1,2-diol + NAD+ | cytosol | 1.1.1.77 | k141_31_26 | -
2-dehydro-3-deoxy-D-arabinonate Aldolase | 2-dehydro-3-deoxy-D-arabinonate <-> Glycolaldehyde + Pyruvate | cytosol | - | k141_10_31 | -
2-dehydro-D-gluconate reductase (NADH) | 2-Dehydro-D-gluconate + H+ + NADH -> D-Gluconate + NAD+ | cytosol | - | k141_9_10 | -
Gluconokinase | ATP + D-Gluconate -> 6-Phospho-D-gluconate + ADP + H+ | cytosol | 2.7.1.12 | k141_51_191 | -
Phosphogluconate phosphatase | 6-Phospho-D-gluconate + H2O -> D-Gluconate + Phosphate | cytosol | - | k141_19_34 or k141_47_54 | -
2-dehydro-D-gluconate reductase (NADPH) | 2-Dehydro-D-gluconate + H+ + NADPH -> D-Gluconate + NADP+ | cytosol | 1.1.1.215 | k141_9_10 | -
Alpha-amylase (periplasm) | 1,4-alpha-D-glucan -> Maltohexaose | periplasm | - | k141_19_12 or k141_28_1 | -
Arbutin 6-phosphate glucohydrolase | Arbutin 6-phosphate + H2O -> D-Glucose 6-phosphate + Hydroquinone | cytosol | 3.2.1.86 | k141_43_51 | -
Phosphoglucomutase | D-Glucose 1-phosphate <-> D-Glucose 6-phosphate | cytosol | 5.4.2.2, 5.4.2.5, 5.4.2.8 | k141_10_34 or k141_19_34 or k141_47_54 or k141_51_26 | -
N-acetylmuramate 6-phosphate hydrolase | N-acetylmuramate 6-phosphate + H2O -> N-Acetyl-D-glucosamine 6-phosphate + D-Lactate | cytosol | 4.2.1.126 | - | -
N-acetylglucosamine-6-phosphate deacetylase | N-Acetyl-D-glucosamine 6-phosphate + H2O -> Acetate + D-Glucosamine 6-phosphate | cytosol | 3.5.1.25 | k141_43_40 | -
N-acetylmannosamine 6-phosphate epimerase | N-Acetyl-D-mannosamine 6-phosphate <-> N-Acetyl-D-glucosamine 6-phosphate | cytosol | 5.1.3.9 | - | -
Adenosine hydrolase | Adenosine + H2O -> Adenine + D-Ribose | cytosol | 3.2.2.1, 3.2.2.7, 3.2.2.8 | k141_25_209 | -
Ribokinase | ATP + D-Ribose -> ADP + H+ + Alpha-D-Ribose 5-phosphate | cytosol | 2.7.1.15 | k141_37_92 | -
Phosphopentomutase | Alpha-D-Ribose 1-phosphate <-> Alpha-D-Ribose 5-phosphate | cytosol | 5.4.2.2, 5.4.2.7 | k141_10_34 or k141_51_26 | -
Ribose 5-phosphate phosphatase | H2O + Alpha-D-Ribose 5-phosphate -> Phosphate + D-Ribose | cytosol | - | k141_20_26 or k141_33_237 or k141_47_54 | -
Alcohol dehydrogenase (methanol) | Methanol + NAD+ <-> Formaldehyde + H+ + NADH | cytosol | 1.1.1.244 | k141_31_26 | -
Alcohol dehydrogenase (glycerol) | D-Glyceraldehyde + H+ + NADH <-> Glycerol + NAD+ | cytosol | 1.1.1.21, 1.1.1.72 | k141_31_26 or k141_51_72 | -
Alcohol dehydrogenase (butanol) | Butanol + NAD+ <-> Butanal + H+ + NADH | cytosol | 1.1.1.- | k141_31_26 or k141_51_72 | -
Aldehyde dehydrogenase (butanal, NAD) | Butanal + H2O + NAD+ -> Butyrate (n-C4:0) + 2 H+ + NADH | cytosol | - | - | -
N-acetyl-D-mannosamine kinase | N-Acetyl-D-mannosamine + ATP -> N-Acetyl-D-mannosamine 6-phosphate + ADP + H+ | cytosol | 2.7.1.60 | k141_33_255 or k141_33_262 | -
L-arabinose isomerase | L-Arabinose <-> L-Ribulose | cytosol | 5.3.1.4, 5.3.1.5 | k141_37_29 | -
L-ribulokinase (L-ribulose) | ATP + L-Ribulose -> ADP + H+ + L-Ribulose 5-phosphate | cytosol | 2.7.1.16 | k141_37_31 | -
L-ribulose-phosphate 4-epimerase | L-Ribulose 5-phosphate <-> D-Xylulose 5-phosphate | cytosol | 5.1.3.4 | k141_23_119 or k141_37_30 | -
L-ascorbate 6-phosphate lactonase | L-ascorbate-6-phosphate + H2O -> 3-keto-L-gulonate-6-phosphate + H+ | cytosol | 3.1.1.- | - | -
3-keto-L-gulonate 6-phosphate decarboxylase | 3-keto-L-gulonate-6-phosphate + H+ -> CO2 + L-Xylulose 5-phosphate | cytosol | 4.1.1.85 | - | -
L-xylulose 5-phosphate 3-epimerase | L-Xylulose 5-phosphate -> L-Ribulose 5-phosphate | cytosol | 5.-.-.-, 5.1.3.22 | - | -
6-phospho-beta-glucosidase | 6-Phospho-beta-D-glucosyl-(1,4)-D-glucose + H2O -> D-Glucose 6-phosphate + D-Glucose | cytosol | - | k141_43_51 | -
Xylose isomerase | D-Glucose <-> D-Fructose | cytosol | 5.3.1.5 | k141_31_7 | -
Hexokinase (D-fructose:ATP) | ATP + D-Fructose -> ADP + D-Fructose 6-phosphate + H+ | cytosol | 2.7.1.1, 2.7.1.4 | k141_37_92 or k141_51_76 | -
D-fructose 6-phosphate phosphatase | D-Fructose 6-phosphate + H2O -> D-Fructose + Phosphate | cytosol | - | k141_20_26 or k141_33_237 or k141_47_54 | -
Mannose-6-phosphate isomerase | D-Mannose 6-phosphate <-> D-Fructose 6-phosphate | cytosol | 5.3.1.8 | k141_23_38 or k141_23_76 | -
Sorbitol-6-phosphate dehydrogenase | NAD+ + D-Sorbitol 6-phosphate <-> D-Fructose 6-phosphate + H+ + NADH | cytosol | 1.1.1.140 | - | -
3,5-cyclic-nucleotide phosphodiesterase | Cyclic diguanosine monophosphate + H2O -> 5-Phosphoguanylyl(3->5)guanosine + H+ | cytosol | - | k141_31_27 or k141_33_108 or k141_37_15 | -
Cytidine hydrolase | Cytidine + H2O -> Cytosine + D-Ribose | cytosol | 3.2.2.3, 3.2.2.8 | k141_25_209 | -
Diacetylchitobiose-6-phosphate hydrolase | Diacetylchitobiose-6-phosphate + H2O -> N-Acetyl-D-glucosamine 6-phosphate + N-Acetyl-D-glucosamine | cytosol | - | - | -
2,5-diketo-D-gluconate reductase | 2,5-diketo-D-gluconate + H+ + NADPH -> 2-Dehydro-L-gulonate + NADP+ | cytosol | - | k141_25_198 or k141_37_17 | -
2-dehydro-L-gulonate reductase (NADH) | 2-Dehydro-L-gulonate + H+ + NADH -> L-Idonate + NAD+ | cytosol | - | k141_9_10 | -
L-idonate 5-dehydrogenase | 5-Dehydro-D-gluconate + H+ + NADH <-> L-Idonate + NAD+ | cytosol | 1.1.1.264, 1.1.1.366 | - | -
2-dehydro-L-gulonate reductase (NADPH) | 2-Dehydro-L-gulonate + H+ + NADPH -> L-Idonate + NADP+ | cytosol | - | k141_9_10 | -
2,5-diketo-D-gluconate reductase (NADH) | 2,5-diketo-D-gluconate + H+ + NADH -> 5-Dehydro-D-gluconate + NAD+ | cytosol | - | k141_9_10 | -
5-dehydro-D-gluconate reductase | 5-Dehydro-D-gluconate + H+ + NADPH -> D-Gluconate + NADP+ | cytosol | 1.1.1.69 | k141_33_34 | -
2,5-diketo-D-gluconate reductase (NADPH) | 2,5-diketo-D-gluconate + H+ + NADPH -> 5-Dehydro-D-gluconate + NADP+ | cytosol | 1.1.1.215 | k141_9_10 | -
Deoxyribokinase | ATP + Deoxyribose -> 2-Deoxy-D-ribose 5-phosphate + ADP + H+ | cytosol | 2.7.1.15 | k141_37_92 | -
Deoxyribose-phosphate aldolase | 2-Deoxy-D-ribose 5-phosphate -> Acetaldehyde + Glyceraldehyde 3-phosphate | cytosol | 4.1.2.4 | - | -
D-fructose 1-phosphate phosphatase | D-Fructose 1-phosphate + H2O -> D-Fructose + Phosphate | cytosol | - | k141_20_26 or k141_47_54 | -
L-fuculose 1-phosphate aldolase | L-Fuculose 1-phosphate <-> Dihydroxyacetone phosphate + L-Lactaldehyde | cytosol | 4.1.2.17 | k141_37_30 | -
Alkaline phosphatase | Dihydroxyacetone phosphate + H2O -> Dihydroxyacetone + Phosphate | cytosol | 3.1.3.1, 3.1.3.2 | k141_47_54 | -
Dihydroxyacetone phosphotransferase | Dihydroxyacetone + Phosphoenolpyruvate -> Dihydroxyacetone phosphate + Pyruvate | cytosol | 2.7.1.121 | k141_51_220 | -
Glycerol-3-phosphate dehydrogenase (NADP) | Glycerol 3-phosphate + NADP+ <-> Dihydroxyacetone phosphate + H+ + NADPH | cytosol | 1.1.1.94 | k141_51_201 | -
Beta-fructofuranosidase | H2O + Sucrose 6-phosphate -> D-Fructose + D-Glucose 6-phosphate | cytosol | 3.2.1.26 | k141_25_206 | -
Glycerol-3-phosphatase | Glycerol 3-phosphate + H2O -> Glycerol + Phosphate | cytosol | 3.1.3.2, 3.1.3.21 | k141_33_237 | -
A-galactosidase (melibiose) | H2O + Melibiose -> D-Galactose + D-Glucose | cytosol | 3.2.1.22 | k141_19_12 or k141_43_8 | -
Galactokinase | ATP + D-Galactose <-> ADP + Alpha-D-Galactose 1-phosphate + H+ | cytosol | 2.7.1.6 | k141_10_4 | -
UDPglucose--hexose-1-phosphate uridylyltransferase | Alpha-D-Galactose 1-phosphate + UDPglucose <-> D-Glucose 1-phosphate + UDPgalactose | cytosol | 2.7.7.12 | k141_10_3 | -
Maltodextrin phosphorylase (maltopentaose) | Maltopentaose + Phosphate <-> D-Glucose 1-phosphate + Maltotetraose | cytosol | 2.4.1.1 | k141_51_361 | -
Maltodextrin phosphorylase (maltohexaose) | Maltohexaose + Phosphate <-> D-Glucose 1-phosphate + Maltopentaose | cytosol | 2.4.1.1 | k141_51_361 | -
Maltodextrin phosphorylase (maltoheptaose) | Maltoheptaose + Phosphate <-> D-Glucose 1-phosphate + Maltohexaose | cytosol | 2.4.1.1 | k141_51_361 | -
Amylomaltase (maltohexaose) | Maltose + Maltohexaose -> D-Glucose + Maltoheptaose | cytosol | 2.4.1.25 | k141_19_11 or k141_51_81 | -
Maltodextrin glucosidase (maltoheptaose) | H2O + Maltoheptaose -> D-Glucose + Maltohexaose | cytosol | 3.2.1.20 | k141_19_12 or k141_43_3 | -
Maltodextrin glucosidase (maltohexaose) | H2O + Maltohexaose -> D-Glucose + Maltopentaose | cytosol | 3.2.1.20 | k141_19_12 or k141_43_3 | -
Amylomaltase (maltopentaose) | Maltose + Maltopentaose -> D-Glucose + Maltohexaose | cytosol | 2.4.1.25 | k141_19_11 or k141_51_81 | -
Maltodextrin glucosidase (maltopentaose) | H2O + Maltopentaose -> D-Glucose + Maltotetraose | cytosol | 3.2.1.20, 3.2.1.74 | k141_19_12 or k141_43_3 | -
Amylomaltase (maltotetraose) | Maltose + Maltotetraose -> D-Glucose + Maltopentaose | cytosol | 2.4.1.25 | k141_19_11 or k141_51_81 | -
Maltodextrin glucosidase (maltotetraose) | H2O + Maltotetraose -> D-Glucose + Maltotriose | cytosol | - | k141_19_12 or k141_43_3 | -
Amylomaltase (maltotriose) | Maltose + Maltotriose -> D-Glucose + Maltotetraose | cytosol | 2.4.1.25 | k141_19_11 or k141_51_81 | -
Maltodextrin glucosidase (maltotriose) | H2O + Maltotriose -> D-Glucose + Maltose | cytosol | 3.2.1.20 | k141_19_12 or k141_43_3 or k141_43_38 | -
Maltose trehalose isomerase | Trehalose <-> Maltose | cytosol | 5.4.99.16 | k141_19_10 or k141_19_12 or k141_43_3 | -
UDPglucose 4-epimerase | UDPglucose <-> UDPgalactose | cytosol | 5.1.3.2 | k141_28_2 or k141_31_38 | -
Galactitol-1-phosphate dehydrogenase | Galactitol 1-phosphate + NAD+ <-> H+ + NADH + D-Tagatose 6-phosphate | cytosol | 1.1.1.251 | - | -
Hydroxypyruvate reductase (NADH) | H+ + Hydroxypyruvate + NADH -> (R)-Glycerate + NAD+ | cytosol | 1.1.1.26, 1.1.1.29, 1.1.1.81 | k141_25_145 or k141_25_150 or k141_9_10 | -
Hydroxypyruvate reductase (NADPH) | H+ + Hydroxypyruvate + NADPH -> (R)-Glycerate + NADP+ | cytosol | 1.1.1.79, 1.1.1.81 | k141_25_145 or k141_9_10 | -
B-galactosidase | H2O + Lactose -> D-Galactose + D-Glucose | cytosol | 3.2.1.108, 3.2.1.23 | k141_43_14 or k141_43_41 or k141_43_45 or k141_50_21 or k141_50_4 | -
B-galactosidase | H2O + Lactose -> D-Galactose + D-Glucose | periplasm | 3.2.1.108, 3.2.1.23 | k141_50_10 | -
Malate decarboxylating oxidoreductase (decarboxylating) | D-Malate + NAD+ -> CO2 + NADH + Pyruvate | cytosol | 1.1.1.83 | k141_12_5 | -
3-Methylbutanoyl-CoA:(acceptor) 2,3-oxidoreductase | FAD + Isovaleryl-CoA <-> 3-Methylbut-2-enoyl-CoA + FADH2 | cytosol | 1.3.8.4, 1.3.8.7, 1.3.99.10 | - | -
2-methylcitrate dehydratase | 2-Methylcitrate -> Cis-2-Methylaconitate + H2O | cytosol | 4.2.1.79 | - | -
2-methylisocitrate dehydratase | Cis-2-Methylaconitate + H2O <-> Methylisocitrate | cytosol | 4.2.1.99 | k141_25_85 | -
Methylmalonyl-CoA decarboxylase | H+ + (S)-Methylmalonyl-CoA -> CO2 + Propanoyl-CoA | cytosol | 4.1.1.41, 4.1.1.9 | k141_51_135 | -
Phosphate acetyltransferase | Phosphate + Propanoyl-CoA -> CoA + Propanoyl phosphate | cytosol | 2.3.1.222, 2.3.1.8 | k141_23_9 | -
Propionate kinase | ADP + Propanoyl phosphate <-> ATP + Propionate (n-C3:0) | cytosol | 2.7.2.15 | k141_23_10 | -
2-Oxobutanoate formate lyase | 2-Oxobutanoate + CoA -> Formate + Propanoyl-CoA | cytosol | 2.3.1.54 | k141_20_22 or k141_50_25 or (k141_20_21 and k141_20_22) | -
Phosphoglycolate phosphatase | 2-Phosphoglycolate + H2O -> Glycolate + Phosphate | cytosol | 3.1.3.18 | k141_19_34 | -
Phosphomannomutase | D-Mannose 1-phosphate <-> D-Mannose 6-phosphate | cytosol | 5.4.2.8 | k141_10_34 or k141_23_38 or k141_51_26 | -
Mannose 6-phosphate phosphatase | H2O + D-Mannose 6-phosphate -> D-Mannose + Phosphate | cytosol | - | k141_20_26 or k141_33_237 | -
Propane-1,2-diol:NADP+ 1-oxidoreductase | H+ + D-Lactaldehyde + NADPH -> (R)-Propane-1,2-diol + NADP+ | cytosol | 1.1.1 | k141_25_198 or k141_37_17 | -
Ribulose-5-Phosphate Phosphatase | H2O + D-Ribulose 5-phosphate -> Phosphate + D-Ribulose | cytosol | - | k141_47_54 | -
Sucrose hydrolyzing enzyme | H2O + Sucrose -> D-Fructose + D-Glucose | cytosol | 2.4.1.10, 2.4.1.4, 2.4.1.9, 3.2.1.10, 3.2.1.20, 3.2.1.26, 3.2.1.48 | k141_25_206 or k141_43_3 | -
Trehalose-6-phosphate hydrolase | H2O + Alpha,alpha'-Trehalose 6-phosphate -> D-Glucose 6-phosphate + D-Glucose | cytosol | 3.2.1.122, 3.2.1.93 | k141_43_3 | -
Uridine hydrolase | H2O + Uridine -> D-Ribose + Uracil | cytosol | 3.2.2.3 | k141_25_209 | -
Xylose isomerase | D-Xylose <-> D-Xylulose | cytosol | 5.3.1.5 | k141_31_7 | -
Xylulokinase | ATP + D-Xylulose -> ADP + H+ + D-Xylulose 5-phosphate | cytosol | 2.7.1.17 | k141_33_263 or k141_37_31 | -

Genes: k141_37_85, k141_10_31, k141_9_10, k141_33_34, k141_19_12, k141_28_1, k141_43_51, k141_25_209, k141_43_40, k141_31_26, k141_51_72, k141_47_54, k141_19_11, k141_51_81, k141_33_255, k141_33_262, k141_37_29, k141_31_27, k141_33_108, k141_37_15, k141_51_220, k141_25_198, k141_37_17, k141_37_92, k141_20_26, k141_33_237, k141_37_30, k141_25_206, k141_51_201, k141_10_4, k141_43_8, k141_51_191, k141_19_34, k141_51_76, k141_25_145, k141_25_150, k141_43_14, k141_43_41, k141_43_45, k141_50_21, k141_50_4, k141_50_10, k141_12_5, k141_23_38, k141_23_76, k141_25_85, k141_43_3, k141_43_38, k141_51_361, k141_51_135, k141_19_10, k141_20_22, k141_50_25, k141_20_21, k141_10_34, k141_51_26, k141_23_10, k141_23_9, k141_37_31, k141_23_119, k141_28_2, k141_31_38, k141_10_3, k141_31_7, k141_33_263

Subsystem: Alternate Carbon Metabolism